AGORA2 Escherichia coli KTE127: Arginine and proline metabolism
Organism: Escherichia coli KTE127
46 reactions and 68 genes.

reaction | equation | compartment | EC | gene rule | PMID
1P4H2CBXLAH: 1-Pyrroline-4-hydroxy-2-carboxylate aminohydrolase (decyclizing) | 1-Pyrroline-4-hydroxy-2-carboxylate + H2O + H+ <-> 2,5-Dioxopentanoate + Ammonium | cytosol | 3.5.4.22 | A1YE_RS18340 | -
5DOAN: 5-deoxyadenosine nuclosidase | 5-Deoxyadenosine + H2O -> 5-deoxyribose + Adenine | cytosol | - | - | -
ACONMT: Trans-aconitate methyltransferase | trans-Aconitate + S-Adenosyl-L-methionine -> E-3-carboxy-2-pentenedioate 6-methyl ester + S-Adenosyl-L-homocysteine | cytosol | 2.1.1.144 | WP_001286583.1 or A1YE_RS12400 | -
MBPAOMT: S-Adenosyl-L-methionine:[myelin-basic-protein]-arginine N-omega methyltransferase | S-Adenosyl-L-methionine + [Myeline basic protein] L-arginine <-> S-Adenosyl-L-homocysteine + H+ + [Myeline basic protein] N(omega)-methyl-L-arginine | cytosol | - | WP_000096036.1 | -
ACOTA: acetylornithine transaminase | N(2)-acetyl-L-ornithine + 2-Oxoglutarate <-> 2-acetamido-5-oxopentanoate + L-glutamate | cytosol | 2.6.1.11 | 1182714.3.244_7.peg | -
GLU5K: glutamate 5-kinase | ATP + L-glutamate -> ADP + L-Glutamate 5-phosphate | cytosol | 2.7.2.11 | 1182714.3.1079.peg | -
G5SDr: Glutamate-5-semialdehyde dehydrogenase, reversible | L-Glutamate 5-phosphate + H+ + NADPH <-> L-Glutamate 5-semialdehyde + NADP+ + phosphate | cytosol | 1.2.1.41 | 1182714.3.1080.peg | -
ORNTAC: ornithine transacetylase | N(2)-acetyl-L-ornithine + L-glutamate <-> N-acetyl-L-glutamate(2-) + Ornithine | cytosol | 2.3.1.35 | 1182714.3.243_17.peg | -
ACGK: acetylglutamate kinase | N-acetyl-L-glutamate(2-) + ATP -> N-acetyl-L-gamma-glutamyl phosphate(3-) + ADP | cytosol | 2.7.2.8 | (WP_001309895.1 or A1YE_RS22870) or (WP_001309895.1 or A1YE_RS22870) | -
ARGAMDTR: L-Arginine:glycine amidinotransferase | 4-Aminobutanoate + L-arginine <-> 4-Guanidinobutanoate + Ornithine | cytosol | - | A1YE_RS07180 or A1YE_RS20475 or A1YE_RS16115 or A1YE_RS22930 | -
4GBTAH: 4-Guanidinobutanoate amidinohydrolase | 4-Guanidinobutanoate + H2O <-> 4-Aminobutanoate + Urea | cytosol | - | WP_001309292.1 or A1YE_RS18685 | -
ADMDC: Adenosylmethionine Decarboxylase | S-Adenosyl-L-methionine + H+ -> S-Adenosylmethioninamine + CO2 | cytosol | 4.1.1.50 | A1YE_RS19945 | -
ALPHNH: allophanate hydrolase | Allophanate + H2O + 3 H+ -> 2 CO2 + 2 Ammonium | cytosol | 3.5.1.54 | A1YE_RS16725 and A1YE_RS16720 | -
AMID: amidase | 4-Guanidinobutanamide + H2O -> 4-Guanidinobutanoate + Ammonium | cytosol | 3.5.1.4 | A1YE_RS19340 | -
AMID2: amidase | H2O + 2-Phenylacetamide -> Ammonium + phenylacetate | cytosol | 3.5.1.4 | A1YE_RS19340 | -
AMID4: amidase | Acetamide + H2O -> Acetate + Ammonium | cytosol | 3.5.1.4 | A1YE_RS19340 | -
AMID5: amidase | Acrylamide + H2O -> acrylate + Ammonium | cytosol | 3.5.1.4 | A1YE_RS19340 | -
ARGDC: arginine decarboxylase | L-arginine + H+ -> agmatinium(2+) + CO2 | cytosol | 4.1.1.19 | A1YE_RS22090 or A1YE_RS04740 or (WP_001295380.1 or WP_000978649.1) | -
AGMT: agmatinase | agmatinium(2+) + H2O -> Putrescine + Urea | cytosol | 3.5.3.11 | A1YE_RS04750 or WP_000105566.1 | -
PSCNABT: Spermidine:putrescine 4-aminobutyltransferase | Putrescine + Spermidine <-> trimethylenediaminium + Homospermidine | cytosol | - | A1YE_RS22975 or WP_001309892.1 | -
PTRCABT: Putrescine:putrescine 4-aminobutyltransferase (ammonia-forming) | 2 Putrescine <-> Homospermidine + Ammonium | cytosol | - | A1YE_RS22975 or WP_001309892.1 | -
PTRCTA: Putrescine Transaminase | 2-Oxoglutarate + Putrescine -> 4-Aminobutanal + L-glutamate | cytosol | 2.6.1.29 | A1YE_RS03560 or WP_001309772.1 | -
ARGR: Arginine racemase | L-arginine <-> D-arginine | cytosol | - | A1YE_RS23660 or A1YE_RS07650 | -
AST: Arginine succinyltransferase | L-arginine + Succinyl-CoA -> CoA + H+ + N2-Succinyl-L-arginine | cytosol | 2.3.1.109 | A1YE_RS11435 or WP_000989429.1 | -
SADH: Succinylarginine dihydrolase | 2 H2O + 2 H+ + N2-Succinyl-L-arginine -> CO2 + 2 Ammonium + N2-Succinyl-L-ornithine | cytosol | 2.6.1.69 | WP_000994992.1 or A1YE_RS11445 | -
SOTA: Succinylornithine transaminase | 2-Oxoglutarate + N2-Succinyl-L-ornithine -> L-glutamate + N2-Succinyl-L-glutamate 5-semialdehyde | cytosol | 2.6.1.81 | A1YE_RS11430 | -
SGSAD: Succinylglutamic semialdehyde dehydrogenase | H2O + NAD+ + N2-Succinyl-L-glutamate 5-semialdehyde -> 2 H+ + NADH + N2-Succinyl-L-glutamate | cytosol | 1.2.1.71 | A1YE_RS11440 | -
SGDS: Succinylglutamate desuccinylase | H2O + N2-Succinyl-L-glutamate -> L-glutamate + Succinate | cytosol | 3.5.1.96 | (A1YE_RS11450 or WP_000368473.1) or (WP_000368473.1 or A1YE_RS11450) | -
CBMK: Carbamate kinase | ATP + CO2 + Ammonium -> ADP + Carbamoyl phosphate + 2 H+ | cytosol | - | WP_000661629.1 or A1YE_RS18770 or A1YE_RS17805 or WP_000855391.1 | -
ACOCT: N-acetylornithine carbamoyltransferase | N(2)-acetyl-L-ornithine + Carbamoyl phosphate -> N-Acetyl-L-citrulline + phosphate | cytosol | 2.1.3.9 | WP_000098614.1 or WP_000087308.1 or A1YE_RS04765 or A1YE_RS07175 | -
CRTNIH: Creatinine iminohydrolase | creatinine + H2O + H+ <-> N-Methylhydantoin + Ammonium | cytosol | - | A1YE_RS13380 or WP_001176295.1 | -
EHGLAT: L-Erythro-4-Hydroxyglutamate:2-Oxoglutarate Aminotransferase | 2-Oxoglutarate + erythro-4-hydroxy-L-glutamate(1-) -> 4-hydroxy-2-oxoglutarate(2-) + L-glutamate | cytosol | 2.6.1.1 | WP_000462687.1 or A1YE_RS15585 | -
DDPGA: 2-dehydro-3-deoxy-phosphogluconate aldolase | 4-hydroxy-2-oxoglutarate(2-) <-> glyoxylate + Pyruvate | cytosol | 4.1.2.14 | (A1YE_RS10920 and A1YE_RS10920) or A1YE_RS10920 | -
GGGABADr: gamma-glutamyl-gamma aminobutyric acid dehydrogenase | gamma-glutamyl-gamma-butyraldehyde + H2O + NADP+ <-> gamma-glutamyl-gamma aminobutyric acid + 2 H+ + NADPH | cytosol | 1.2.1.- | A1YE_RS13260 or (A1YE_RS01905 or WP_001289182.1 or WP_000799946.1) | -
GGGABARr: Gamma-glutamyl-gamma aminobutyric acid dehydrogenase, NAD | gamma-glutamyl-gamma-butyraldehyde + H2O + NAD+ <-> gamma-glutamyl-gamma aminobutyric acid + 2 H+ + NADH | cytosol | 1.2.1.- | A1YE_RS13260 or (WP_001289182.1 or WP_000799946.1 or A1YE_RS01905) | -
MTAN: methylthioadenosine nucleosidase | 5-Methylthioadenosine + H2O -> 5-Methylthio-D-ribose + Adenine | cytosol | 3.2.2.16 | A1YE_RS19750 and A1YE_RS19750 | -
MTRK: 5-methylthioribose kinase | 5-Methylthio-D-ribose + ATP -> 5-Methylthio-5-deoxy-D-ribose 1-phosphate + ADP + H+ | cytosol | 2.7.1.100 | A1YE_RS21145 or WP_000132327.1 | -
MTRI: 5-Methylthioribose-1-Phosphate Isomerase | 5-Methylthio-5-deoxy-D-ribose 1-phosphate <-> 5-Methylthio-5-deoxy-D-ribulose 1-phosphate | cytosol | 5.3.1.23 | WP_001022014.1 or A1YE_RS21140 | -
P5CRyr: L-ProlineNADP+ 5-oxidoreductase | NADP+ + L-proline <-> 1-Pyrroline-5-carboxylate + 2 H+ + NADPH | cytosol | 1.5.1.2 | A1YE_RS18480 or WP_001304841.1 | -
PRO1x: L-ProlineNAD+ 5-Oxidoreductase | NAD+ + L-proline -> 1-Pyrroline-5-carboxylate + 2 H+ + NADH | cytosol | 1.5.1.2, 1.5.99.8 | A1YE_RS18480 or WP_001304841.1 | -
PROD2: Proline Dehydrogenase | FAD + L-proline -> 1-Pyrroline-5-carboxylate + FADH2 + H+ | cytosol | 1.5.-.-, 1.5.99.8 | A1YE_RS15220 | -
PROD3: Proline dehydrogenase (trans-4-Hydroxy-L-proline) | trans-4-hydroxy-L-proline + FAD <-> L-1-Pyrroline-3-hydroxy-5-carboxylate + FADH2 + H+ | cytosol | 1.5.99.8 | A1YE_RS15220 | -
GSPMDA: Glutathionylspermidine amidase | Glutathionylspermidine + H2O -> Reduced glutathione + Spermidine | cytosol | 3.5.1.78 | A1YE_RS03950 | -
GSPMDS: Glutathionylspermidine synthetase | ATP + Reduced glutathione + Spermidine -> ADP + Glutathionylspermidine + H+ + phosphate | cytosol | 6.3.1.8 | A1YE_RS03950 | -
SPMDAT1: Spermidine acetyltransferase | Acetyl-CoA + Spermidine -> N(1)-acetylspermidinium(2+) + CoA + H+ | cytosol | 2.3.1.57 | WP_001138584.1 or A1YE_RS12255 | -
SPMDAT2: Spermidine acetyltransferase (N8) | Acetyl-CoA + Spermidine -> CoA + H+ + N(8)-acetylspermidinium(2+) | cytosol | 2.3.1.57, 2.6.1.29 | WP_001138584.1 or A1YE_RS12255 | -